Glycerolipid metabolism in Bacillus thuringiensis serovar kurstaki str. HD73
Subsystem of Path2Models BMID000000142087, a genome-scale metabolic model of Bacillus thuringiensis serovar kurstaki str. HD73. It holds 9 reactions and 10 genes.
The model assigns no subsystems; reactions are grouped by the KEGG pathway of their KEGG reaction, so a group may be only a fragment of its pathway. Arrows are two-way because the pipeline did not curate directions.

1. ATP:(R)-glycerate 3-phosphotransferase (MNXR2756_i), EC 2.7.1.31
   H(+) + 3-phospho-D-glycerate + ADP ⇌ D-glycerate + ATP  (intracellular)
   Genes: HD73_0153

2. UDPglucose:1,2-diacylglycerol 3-D-glucosyltransferase (MNXR57071_i), EC 2.4.1.157
   H(+) + UDP + 3-D-Glucosyl-1,2-diacylglycerol ⇌ UDP-D-glucose(2-) + 1,2-diacyl-sn-glycerol  (intracellular)
   Genes: HD73_0580

3. ATP:1,2-diacylglycerol 3-phosphotransferase (MNXR1417_i), EC 2.7.1.107
   H(+) + a 1,2-diacylglycerol-3-phosphate + ADP ⇌ ATP + 1,2-diacyl-sn-glycerol  (intracellular)
   Genes: HD73_4607

4. 1,2-diacyl-sn-glycerol 3-phosphate phosphohydrolase (MNXR4097_i), EC 3.1.3.4, 3.1.3.81
   1,2-diacyl-sn-glycerol + phosphate ⇌ a 1,2-diacylglycerol-3-phosphate + H2O  (intracellular)
   Genes: HD73_4607

5. acyl-CoA:1-acyl-sn-glycerol-3-phosphate 2-O-acyltransferase (MNXR7806_i), EC 2.3.1.51
   a 1,2-diacylglycerol-3-phosphate + CoA ⇌ 1-acyl-sn-glycerol 3-phosphate + acyl-CoA  (intracellular)
   Genes: HD73_0187 or HD73_2481

6. acyl-CoA:sn-glycerol-3-phosphate 1-O-acyltransferase (MNXR6027_i), EC 2.3.1.15
   CoA + 1-acyl-sn-glycerol 3-phosphate ⇌ acyl-CoA + sn-glycerol 3-phosphate(2-)  (intracellular)
   Genes: HD73_3878 or HD73_4138

7. ATP:glycerol 3-phosphotransferase (MNXR2771_i), EC 2.7.1.30
   H(+) + sn-glycerol 3-phosphate(2-) + ADP ⇌ ATP + alditol  (intracellular)
   Genes: HD73_1189

8. sn-glycerol-3-phosphate phosphohydrolase (MNXR2452_i), EC 3.1.3.21
   H2O + sn-glycerol 3-phosphate(2-) ⇌ alditol + phosphate  (intracellular)
   Genes: HD73_1189

9. ATP:glycerone phosphotransferase (MNXR1537_i), EC 2.7.1.29
   H(+) + ADP + glycerone phosphate ⇌ ATP + glycerone  (intracellular)
   Genes: HD73_1123 or HD73_1125

Genes: HD73_0153, HD73_0580, HD73_0187, HD73_2481, HD73_3878, HD73_4138, HD73_1123, HD73_1125, HD73_1189, HD73_4607